# Cardiolipin Biosynthesis CL(14:0/14:0/14:0/18:0) (SMP0273172)

Organism: Mus musculus
Category: Metabolite Pathway / Metabolic

## Description
Cardiolipin (CL) is an important component of the inner mitochondrial membrane where it constitutes about 20% of the total lipid composition. It is essential for the optimal function of numerous enzymes that are involved in mitochondrial energy metabolism (Wikipedia). Cardiolipin biosynthesis occurs mainly in the mitochondria, but there also exists an alternative synthesis route for CDP-diacylglycerol that takes place in the endoplasmic reticulum. This second route may supplement this pathway. All membrane-localized enzymes are coloured dark green in the image. First, dihydroxyacetone phosphate (or glycerone phosphate) from glycolysis is used by the cytosolic enzyme glycerol-3-phosphate dehydrogenase [NAD(+)] to synthesize sn-glycerol 3-phosphate. Second, the mitochondrial outer membrane enzyme glycerol-3-phosphate acyltransferase esterifies an acyl-group to the sn-1 position of sn-glycerol 3-phosphate to form 1-acyl-sn-glycerol 3-phosphate (lysophosphatidic acid or LPA). Third, the enzyme 1-acyl-sn-glycerol-3-phosphate acyltransferase converts LPA into phosphatidic acid (PA or 1,2-diacyl-sn-glycerol 3-phosphate) by esterifying an acyl-group to the sn-2 position of the glycerol backbone. PA is then transferred to the inner mitochondrial membrane to continue cardiolipin synthesis. Fourth, magnesium-dependent phosphatidate cytidylyltransferase catalyzes the conversion of PA into CDP-diacylglycerol. Fifth, CDP-diacylglycerol--glycerol-3-phosphate 3-phosphatidyltransferase synthesizes phosphatidylglycerophosphate (PGP). Sixth, phosphatidylglycerophosphatase and protein-tyrosine phosphatase dephosphorylates PGP to form phosphatidylglycerol (PG). Last, cardiolipin synthase catalyzes the synthesis of cardiolipin by transferring a phosphatidyl group from a second CDP-diacylglycerol to PG. It requires a divalent metal cation cofactor.

## References
PMID 3027100, PMID 3755721, PMID 3015943, PMID 1721057, PMID 16682971, PMID 16141072